Cysteine and methionine metabolism in Lactiplantibacillus plantarum
Subsystem of Lactobacillus plantarum strain FBR6 (Tjmoutinho/Lactobacillus), a genome-scale metabolic model of Lactiplantibacillus plantarum. It holds 18 reactions and 19 genes.
The model file names no subsystems; reactions are grouped by the subsystem or pathway that their identifiers have in BiGG, VMH, KEGG or MetaCyc, so a group may be only a fragment of its pathway.

reaction | equation | compartment | EC | gene rule | PMID
rxn00423_c: acetyl-CoA:L-serine O-acetyltransferase | Acetyl-CoA + L-Serine → CoA + O-Acetyl-L-serine | cytosol | 2.3.1.30 | 1590_._198_._peg_._1272 | -
rxn01021_c: Methylthioadenosine methylthioribohydrolase | H2O + 5-Methylthioadenosine ⇌ Adenine + 5-Methylthio-D-ribose | cytosol | 3.2.2.16, 3.2.2.9 | 1590_._198_._peg_._3195 and 1590_._198_._peg_._3195 | -
rxn00143_c: S-Adenosyl-L-homocysteine homocysteinylribohydrolase | H2O + S-Adenosyl-homocysteine ⇌ Adenine + S-Ribosylhomocysteine | cytosol | 3.2.2.9 | 1590_._198_._peg_._3195 and 1590_._198_._peg_._3195 | -
rxn00566_c: L-Cysteine hydrogen-sulfide-lyase (deaminating; pyruvate-forming) | H2O + L-Cysteine → NH3 + Pyruvate + H+ + H2S | cytosol | 4.1.99.1, 4.4.1.1, 4.4.1.28 | 1590_._198_._peg_._1271 | -
rxn05957_c: O4-succinyl-L-homoserine:hydrogen sulfide S-(3-amino-3-carboxypropyl)transferase | H2S + O-Succinyl-L-homoserine → Succinate + Homocysteine | cytosol | 2.5.1.-, 2.5.1.48 | 1590_._198_._peg_._2232 | -
rxn00452_c: S-Adenosyl-L-methionine:L-homocysteine S-methyltransferase | S-Adenosyl-L-methionine + Homocysteine → S-Adenosyl-homocysteine + L-Methionine + H+ | cytosol | 2.1.1.10 | 1590_._198_._peg_._951 | -
rxn00141_c: S-Adenosyl-L-homocysteine hydrolase | H2O + S-Adenosyl-homocysteine ⇌ Homocysteine + Adenosine | cytosol | 3.3.1.1 | 1590_._198_._peg_._2553 or 1590_._198_._peg_._358 | -
rxn03052_c: 5-Methyltetrahydropteroyltri-L-glutamate:L-homocysteine S-methyltransferase | Homocysteine + 5-Methyltetrahydropteroyltri-L-glutamate ⇌ L-Methionine + Tetrahydropteroyltri-L-glutamate | cytosol | 2.1.1.14 | 1590_._198_._peg_._189 or 1590_._198_._peg_._2355 | -
rxn00126_c: ATP:L-methionine S-adenosyltransferase | H2O + ATP + L-Methionine → Phosphate + PPi + S-Adenosyl-L-methionine + H+ | cytosol | 2.5.1.6 | 1590_._198_._peg_._948 | -
rxn05108_c: 2-keto-4-methylthiobutyrate transamination | L-Glutamate + 4-methylthio 2-oxobutyrate ⇌ 2-Oxoglutarate + L-Methionine | cytosol | 2.6.1.5, 2.6.1.57 | 1590_._198_._peg_._1184 | -
rxn00693_c: 5-Methyltetrahydrofolate:L-homocysteine S-methyltransferase | Homocysteine + 5-Methyltetrahydrofolate → L-Methionine + Tetrahydrofolate | cytosol | 2.1.1.13 | - | -
rxn00952_c: O-acetyl-L-homoserine:hydrogen sulfide S-(3-amino-3-carboxypropyl)transferase | H2S + O-Acetyl-L-homoserine → Acetate + Homocysteine | cytosol | 2.5.1.49, 4.2.99.10 | 1590_._198_._peg_._2232 | -
rxn02302_c: O-Acetyl-L-homoserine succinate-lyase (adding cysteine) | L-Cysteine + O-Acetyl-L-homoserine ⇌ Acetate + H+ + Cystathionine | cytosol | 2.5.1.48 | 1590_._198_._peg_._2623 | -
rxn01303_c: Acetyl-CoA:L-homoserine O-acetyltransferase | Acetyl-CoA + L-Homoserine → CoA + O-Acetyl-L-homoserine | cytosol | 2.3.1.31 | 1590_._198_._peg_._1663 | -
rxn06078_c: O-acetyl-L-homoserine acetate-lyase (L-homocysteine forming) | H2S2O3 + O-Acetyl-L-homoserine + trdrd → Acetate + H+ + Sulfite + Homocysteine + trdox | cytosol | - | 1590_._198_._peg_._2232 | -
rxn02228_c: 3-Mercaptolactate:NAD+ oxidoreductase | NAD + 3-Mercaptolactate ⇌ NADH + H+ + Mercaptopyruvate | cytosol | 1.1.1.27 | 1590_._198_._peg_._1174 or 1590_._198_._peg_._1311 or 1590_._198_._peg_._1673 or 1590_._198_._peg_._3015 or 1590_._198_._peg_._827 | -
rxn01304_c: Succinyl-CoA:L-homoserine O-succinyltransferase | Succinyl-CoA + L-Homoserine → CoA + O-Succinyl-L-homoserine | cytosol | 2.3.1.46 | 1590_._198_._peg_._2231 | -
rxn00740_c: O-Succinyl-L-homoserine succinate-lyase (deaminating; 2-oxobutanoate-forming) | H2O + O-Succinyl-L-homoserine → NH3 + Succinate + H+ + 2-Oxobutyrate | cytosol | 2.5.1.48, 4.3.1.- | 1590_._198_._peg_._2623 | -